Exchange and demand reactions in Thermoanaerobacter sp. X514
Subsystem of Thermoanaerobacter sp. X514 SEED model (ModelSEED/ProjectNotebooks), a genome-scale metabolic model of Thermoanaerobacter sp. X514. It holds 84 reactions.

Boundary reactions, extracellular, both ways: L-Methionine S-oxide; Urea; Thiamin; Na+; met-L-ala-L; L-Isoleucine; HYXN; Choline; Maltose; Carnitine; Ca2+; Vitamin B12r; H2O; ala-L-glu-L; D-Glucose; chromate; gly-asp-L; Gly-Cys; gly-pro-L; L-Methionine; Sulfate; D-Fructose; Thyminose; L-Glutamate; Amylotriose; Gly-Phe; D-Ribose; Uracil; Vitamin B12; L-Valine; Phosphate; Gly-Tyr; Glycerol; NH3; Dulcose; D-Methionine; Cytosine; Fe2+; Mn2+; Gly-Met; Mg; D-Mannose; ala-L-Thr-L; ocdca; D-Mannitol; H+; Zn2+; Arsenite; Gly-Leu; Co2+; Gly-Gln; Xylose; L-Leucine; Ala-Leu; O2; Cu2+; Cd2+; Molybdate; CO2; Cbl; Hg2+; L-alanylglycine; Arsenate; K+; L-methionine R-oxide; Ala-His; LACT; Spermidine; CELB; Cl-; ala-L-asp-L; gly-glu-L; Maltohexaose; gly-asn-L; fe3; N-Acetyl-D-glucosamine; L-Arabinose; (S)(+)-Allantoin_C4H6N4O3; L-Glutamine; Pb; Cys-Gly; Choline sulfate; Ala-Gln.
Boundary reactions, cytosol, both ways: Biomass.